filtered-Reactions.tbl (DriesClose/Validation-PaRMMoSaHN): 10-cis-heptadecenoyl-CoA degradation (yeast)
Organism: an organism or community that the file does not name
24 reactions and 3 genes.

- CoA + 3-Oxoadipyl-CoA -> Acetyl-CoA + Succinyl-CoA in the cytosol. Succinyl-CoA:acetyl-CoA C-acyltransferase (EC 2.3.1.9, 2.3.1.16), encoded by HFBJIN_02335 or HFBJIN_18645.
- Acetyl-CoA + Propionyl-CoA <-> CoA + 2-Methylacetoacetyl-CoA in the cytosol. acetyl-CoA:propanoyl-CoA 2-C-acetyltransferase (EC 2.3.1.9, 2.3.1.16), encoded by HFBJIN_02335 or HFBJIN_18645.
- Acetyl-CoA + Butyryl-CoA <-> CoA + 3-Oxohexanoyl-CoA in the cytosol. butanoyl-CoA:acetyl-CoA C-butanoyltransferase (EC 2.3.1.9, 2.3.1.16), encoded by HFBJIN_02335 or HFBJIN_18645.
- Acetyl-CoA + Octanoyl-CoA <-> CoA + 3-Oxodecanoyl-CoA in the cytosol. Octanoyl-CoA:acetyl-CoA C-acyltransferase (EC 2.3.1.9, 2.3.1.16), encoded by HFBJIN_02335 or HFBJIN_18645.
- Acetyl-CoA + Myristoyl-CoA <-> CoA + 3-Oxopalmitoyl-CoA in the cytosol. myristoyl-CoA:acetylCoA C-myristoyltransferase (EC 2.3.1.9, 2.3.1.16), encoded by HFBJIN_02335 or HFBJIN_18645.
- Acetyl-CoA + Decanoyl-CoA <-> CoA + 3-Oxododecanoyl-CoA in the cytosol. Decanoyl-CoA:acetyl-CoA C-acyltransferase (EC 2.3.1.9, 2.3.1.16), encoded by HFBJIN_02335 or HFBJIN_18645.
- Acetyl-CoA + Hexanoyl-CoA <-> CoA + 3-Oxooctanoyl-CoA in the cytosol. Hexanoyl-CoA:acetyl-CoA C-acyltransferase (EC 2.3.1.9, 2.3.1.16), encoded by HFBJIN_02335 or HFBJIN_18645.
- CoA + Benzoyl acetyl-CoA <-> H+ + Acetyl-CoA + Benzoyl-CoA in the cytosol. rxn03796 (EC 2.3.1.9, 2.3.1.16), encoded by HFBJIN_02335 or HFBJIN_18645.
- Acetyl-CoA + Acyl-CoA <-> CoA + 3-Oxoacyl-CoA in the cytosol. Acyl-CoA:acetyl-CoA C-acyltransferase (EC 2.3.1.9, 2.3.1.16), encoded by HFBJIN_02335 or HFBJIN_18645.
- Acetyl-CoA + Lauroyl-CoA <-> CoA + 3-Oxotetradecanoyl-CoA in the cytosol. Lauroyl-CoA:acetyl-CoA C-acyltransferase (EC 2.3.1.9, 2.3.1.16), encoded by HFBJIN_02335 or HFBJIN_18645.
- Acetyl-CoA + OPC6-CoA <-> CoA + 3-Oxo-OPC8-CoA in the cytosol. rxn07681 (EC 2.3.1.9, 2.3.1.16), encoded by HFBJIN_02335 or HFBJIN_18645.
- Acetyl-CoA + OPC4-CoA <-> CoA + 3-Oxo-OPC6-CoA in the cytosol. rxn07685 (EC 2.3.1.9, 2.3.1.16), encoded by HFBJIN_02335 or HFBJIN_18645.
- Acetyl-CoA + (+)-7-Isojasmonic acid CoA <-> CoA + 3-Oxo-OPC4-CoA in the cytosol. rxn07689 (EC 2.3.1.9, 2.3.1.16), encoded by HFBJIN_02335 or HFBJIN_18645.
- Acetyl-CoA + (4Z,7Z,10Z,13Z,16Z,19Z)-Docosahexaenoyl-CoA <-> CoA + (6Z,9Z,12Z,15Z,18Z,21Z)-3-Oxotetracosahexa-6,9,12,15,18,21-enoyl-CoA in the cytosol. rxn07727 (EC 2.3.1.9, 2.3.1.16), encoded by HFBJIN_02335 or HFBJIN_18645.
- Acetyl-CoA + (4Z,7Z,10Z,13Z,16Z)-Docosapentaenoyl-CoA <-> CoA + (6Z,9Z,12Z,15Z,18Z)-3-Oxotetracosapenta-6,9,12,15,18-enoyl-CoA in the cytosol. rxn07743 (EC 2.3.1.9, 2.3.1.16), encoded by HFBJIN_02335 or HFBJIN_18645.
- CoA + 7-Methyl-3-oxo-6-octenoyl-CoA <-> Acetyl-CoA + 5-Methylhex-4-enoyl-CoA in the cytosol. 7-methyl-3-oxo-6-octenoyl-CoA:acetyl-CoA C-acyltransferase (EC 2.3.1.9, 2.3.1.16), encoded by HFBJIN_02335 or HFBJIN_18645.
- CoA + 5-Methyl-3-oxo-4-hexenoyl-CoA <-> H+ + Acetyl-CoA + Dimethylacryloyl-CoA in the cytosol. 3-methylcrotonyl-CoA:acetyl-CoA C-acyltransferase (EC 2.3.1.9, 2.3.1.16), encoded by HFBJIN_02335 or HFBJIN_18645.
- CoA + 3alpha,7alpha-Dihydroxy-5beta-24-oxocholestanoyl-CoA -> Propionyl-CoA + Chenodeoxyglycocholoyl-CoA in the cytosol. acetyl-CoA C-acyltransferase, putative / 3-ketoacyl-CoA thiolase, putative (EC 2.3.1.9, 2.3.1.16), encoded by HFBJIN_02335 or HFBJIN_18645.
- CoA + 3-Oxostearoyl-CoA -> H+ + Acetyl-CoA + Palmitoyl-CoA in the cytosol. 3-ketoacyl-CoA thiolase (EC 2.3.1.9, 2.3.1.16), encoded by HFBJIN_02335 or HFBJIN_18645.
- O2 + Palmitoyl-CoA -> H2O2 + (2E)-Hexadecenoyl-CoA in the cytosol. acyl-CoA oxidase (hexadecanoyl-CoA), peroxisomal (EC 1.3.3.6), encoded by HFBJIN_02665.
- H+ + O2 + strcoa -> H2O2 + (2E)-Octadecenoyl-CoA in the cytosol. acyl-CoA oxidase (octadecanoyl-CoA), peroxisomal (EC 1.3.3.6), encoded by HFBJIN_02665.
- O2 + Myristoyl-CoA -> H2O2 + (2E)-Tetradecenoyl-CoA in the cytosol. acyl-CoA oxidase (EC 1.3.3.6), encoded by HFBJIN_02665.
- O2 + Lauroyl-CoA -> H2O2 + (2E)-Dodecenoyl-CoA in the cytosol. acyl-CoA oxidase (dodecanoyl-CoA), peroxisomal (EC 1.3.3.6), encoded by HFBJIN_02665.
- O2 + Decanoyl-CoA -> H2O2 + (2E)-Decenoyl-CoA in the cytosol. acyl-CoA oxidase (decanoyl-CoA), peroxisomal (EC 1.3.3.6), encoded by HFBJIN_02665.